One subsystem of KBase model GCF_000801275.2, a genome-scale metabolic model of Vibrio nigripulchritudo: 4 reactions and 8 genes.
The model file names no subsystems; reactions are grouped by the subsystem or pathway that their identifiers have in BiGG, VMH, KEGG or MetaCyc, so a group may be only a fragment of its pathway.

- H2O + LACT <-> D-Glucose + Galactose in the cytosol. Lactose galactohydrolase (EC 3.2.1.108, 3.2.1.23), encoded by VIBNI_RS25485 and VIBNI_RS25025 and VIBNI_RS28300.
- Maltose + Maltohexaose <-> D-Glucose + Maltoheptaose in the cytosol. Amylomaltase (maltohexaose) (EC 2.4.1.25), encoded by VIBNI_RS25840.
- Acetyl-CoA + Maltose -> CoA + Acetyl-maltose in the cytosol. Acetyl-CoA:maltose O-acetyltransferase (EC 2.3.1.79), encoded by VIBNI_RS16475 and VIBNI_RS21395 and VIBNI_RS22790.
- H2O + Arbutin-6P <-> D-glucose-6-phosphate + Quinol in the cytosol. Arbutin 6-phosphate glucohydrolase (EC 3.2.1.86), encoded by VIBNI_RS14465.

Genes: VIBNI_RS25485, VIBNI_RS25025, VIBNI_RS28300, VIBNI_RS16475, VIBNI_RS21395, VIBNI_RS22790, VIBNI_RS14465, VIBNI_RS25840

Subsystem: Alternate Carbon Metabolism